Fructose and mannose metabolism in [Clostridium] sp. 42 12 & CAG:75 (metagenomic species pangenome msp_0194)
Subsystem of Gut microbiome atlas model msp_0194, a genome-scale metabolic model of [Clostridium] sp. 42 12 & CAG:75 (metagenomic species pangenome msp_0194). It holds 16 reactions.
The model file names no subsystems; reactions are grouped by the subsystem or pathway that their identifiers have in BiGG, VMH, KEGG or MetaCyc, so a group may be only a fragment of its pathway.

1. alpha-D-Glucose:NADP+ 1-oxidoreductase, EC 1.1.1.21
   NADPH + D-Glucose + H+ => NADP + Sorbitol  (cytosol)

2. D-Glucitol:NAD+ 2-oxidoreductase, EC 1.1.1.14, 1.1.1.15
   NAD + Sorbitol <=> NADH + H+ + D-Fructose  (cytosol)

3. Protein-N(pai)-phosphohistidine:sugar N(pai)-phosphotransferase, EC 2.7.1.69
   H+ + D-Fructose + Protein N-pros-phosphohistidine => D-fructose-1-phosphate + Protein histidine  (cytosol)

4. ATP:D-fructose-1-phosphate 6-phosphotransferase, EC 2.7.1.56
   ATP + D-fructose-1-phosphate => ADP + D-fructose-1,6-bisphosphate  (cytosol)

5. D-Fructose 1-phosphate D-glyceraldehyde-3-phosphate-lyase, EC 4.1.2.13
   D-fructose-1-phosphate => Glycerone-phosphate + D-Glyceraldehyde  (cytosol)

6. L-Fuculose-1-phosphate lactaldehyde-lyase, EC 4.1.2.17
   L-Fuculose1-phosphate <=> Glycerone-phosphate + L-Lactaldehyde  (cytosol)

7. ATP:D-glyceraldehyde 3-phosphotransferase, EC 2.7.1.28
   ATP + D-Glyceraldehyde => ADP + Glyceraldehyde3-phosphate  (cytosol)

8. ATP:L-rhamnulose 1-phosphotransferase, EC 2.7.1.5
   ATP + L-Rhamnulose <=> ADP + L-Rhamnulose 1-phosphate  (cytosol)

9. ATP:6-deoxy-L-galactose 1-phosphotransferase, EC 2.7.1.52
   ATP + L-Fucose <=> ADP + L-Fucose 1-phosphate  (cytosol)

10. L-Fucose ketol-isomerase, EC 5.3.1.25
   L-Fucose <=> L-Fuculose  (cytosol)

11. Protein-N(pai)-phosphohistidine:sugar N(pai)-phosphotransferase, EC 2.7.1.69
   H+ + D-Mannose + Protein N-pros-phosphohistidine => D-mannose-6-phosphate + Protein histidine  (cytosol)

12. D-Mannose 6-phosphate 1,6-phosphomutase, EC 5.4.2.8
   D-mannose-6-phosphate <=> D-Mannose1-phosphate  (cytosol)

13. GTP:alpha-D-mannose-1-phosphate guanylyltransferase, EC 2.7.7.13
   GTP + D-Mannose1-phosphate <=> PPi + GDP-mannose  (cytosol)

14. GDPmannose 4,6-hydro-lyase, EC 4.2.1.47
   GDP-mannose => H2O + GDP-4-dehydro-D-rhamnose  (cytosol)

15. GDP-L-fucose:NADP+ 4-oxidoreductase (3,5-epimerizing), EC 1.1.1.271
   NADPH + H+ + GDP-4-dehydro-D-rhamnose => NADP + GDP-L-fucose  (cytosol)

16. Protein-N(pai)-phosphohistidine:sugar N(pai)-phosphotransferase, EC 2.7.1.69
   H+ + D-Mannitol + Protein N-pros-phosphohistidine => D-mannitol-1-phosphate + Protein histidine  (cytosol)